One subsystem of Gut microbiome atlas model msp_0461, a genome-scale metabolic model of Clostridiales bacterium CIM:MAG 701 (metagenomic species pangenome msp_0461): 16 reactions.
The model file names no subsystems; reactions are grouped by the subsystem or pathway that their identifiers have in BiGG, VMH, KEGG or MetaCyc, so a group may be only a fragment of its pathway.

1. (R)-Mevalonate:NAD+ oxidoreductase (CoA-acetylating), EC 1.1.1.88
   2 NAD + CoA + Mevalonic acid ⇌ 2 NADH + 2 H+ + HMG-CoA  (cytosol)

2. ATP:(R)-5-phosphomevalonate phosphotransferase, EC 2.7.4.2
   ATP + 5-phosphomevalonate ⇌ ADP + 5-diphosphomevalonate  (cytosol)

3. ATP:(R)-5-diphosphomevalonate carboxy-lyase (dehydrating), EC 4.1.1.33
   ATP + 5-diphosphomevalonate → ADP + Phosphate + CO2 + Isopentenyldiphosphate  (cytosol)

4. Isopentenyl-diphosphate delta3-delta2-isomerase, EC 5.3.3.2
   Isopentenyldiphosphate ⇌ DMAPP  (cytosol)

5. Dimethylallyl-diphosphate:isopentenyl-diphosphate, EC 2.5.1.1, 2.5.1.10, 2.5.1.29
   Isopentenyldiphosphate + DMAPP → PPi + Geranyldiphosphate  (cytosol)

6. Geranyl-diphosphate:isopentenyl-diphosphate geranyltrans-transferase, EC 2.5.1.1, 2.5.1.10, 2.5.1.29
   Isopentenyldiphosphate + Geranyldiphosphate → PPi + Farnesyldiphosphate  (cytosol)

7. trans,trans-Farnesyl-diphosphate:isopentenyl-diphosphate, EC 2.5.1.29
   Isopentenyldiphosphate + Farnesyldiphosphate → PPi + Geranylgeranyl diphosphate  (cytosol)

8. Hexaprenyl-pyrophosphate-synthase, EC 2.5.1.83
   3 Isopentenyldiphosphate + Farnesyldiphosphate → 3 PPi + all-trans-Hexaprenyl diphosphate  (cytosol)

9. di-trans,poly-cis-Decaprenyl-diphosphate:isopentenyl-diphosphate, EC 2.5.1.31
   7 Isopentenyldiphosphate + trans,trans,cis-Geranylgeranyl diphosphate → 7 PPi + Bactoprenyl diphosphate  (cytosol)

10. CTP: 2-C-Methyl-D-erythritol 4-phosphate cytidylyltransferase, EC 2.7.7.60
   CTP + 2-C-methyl-D-erythritol4-phosphate ⇌ PPi + 4--cytidine5-diphospho-2-C-methyl-D-erythritol  (cytosol)

11. ATP: 4-(Cytidine 5'-diphospho)-2-C-methyl-D-erythritol, EC 2.7.1.148
   ATP + 4--cytidine5-diphospho-2-C-methyl-D-erythritol ⇌ ADP + 2-phospho-4--cytidine5-diphospho-2-C-methyl-D-erythritol  (cytosol)

12. 2-Phospho-4-(cytidine 5'-diphospho)-2-C-methyl-D-erythritol, EC 4.6.1.12
   CMP + 2-C-methyl-D-erythritol2-4-cyclodiphosphate → 2-phospho-4--cytidine5-diphospho-2-C-methyl-D-erythritol  (cytosol)

13. 1-Deoxy-D-xylulose-5-phosphate isomeroreductase, EC 1.1.1.267
   NADP + 2-C-methyl-D-erythritol4-phosphate ⇌ NADPH + H+ + 1-deoxy-D-xylulose5-phosphate  (cytosol)

14. (E)-4-hydroxy-3-methylbut-2-en-1-yl-diphosphate:oxidized ferredoxinoxidoreductase (hydrating), EC 1.17.7.1
   2-C-methyl-D-erythritol2-4-cyclodiphosphate + 2 Reducedferredoxin ⇌ H2O + 1-Hydroxy-2-methyl-2-butenyl 4-diphosphate + 2 Oxidizedferredoxin  (cytosol)

15. isopentenyl-diphosphate:NAD(P)+ oxidoreductase, EC 1.17.1.2
   NADPH + H+ + 1-Hydroxy-2-methyl-2-butenyl 4-diphosphate → H2O + NADP + Isopentenyldiphosphate  (cytosol)

16. 1-hydroxy-2-methyl-2-(E)-butenyl 4-diphosphate reductase (dmpp), EC 1.17.1.2
   NADH + H+ + 1-Hydroxy-2-methyl-2-butenyl 4-diphosphate → H2O + NAD + DMAPP  (cytosol)

Subsystem: Terpenoid backbone biosynthesis